Path2Models BMID000000141874: Arginine and proline metabolism
Organism: Sphaerobacter thermophilus (strain DSM 20745 / S 6022)
50 reactions and 97 genes.
The model assigns no subsystems; reactions are grouped by the KEGG pathway of their KEGG reaction, so a group may be only a fragment of its pathway. Arrows are two-way because the pipeline did not curate directions.

1. 2-(Nomega-L-arginino)succinate arginine-lyase (fumarate-forming), EC 4.3.2.1
   L-argininium(1+) + fumarate(2-) <-> (N(omega)-L-arginino)succinate(1-)  (intracellular)
   Genes: Sthe_0205 or Sthe_0900 or MetaCyc_GHJN_920_MONOMER or MetaCyc_GHJN_205_MONOMER

2. L-Citrulline:L-aspartate ligase (AMP-forming), EC 6.3.4.5
   H(+) + diphosphate(3-) + AMP + (N(omega)-L-arginino)succinate(1-) <-> L-citrulline zwitterion + ATP + L-aspartate(1-)  (intracellular)
   Genes: Sthe_0206 or Sthe_3259 or MetaCyc_GHJN_3320_MONOMER or MetaCyc_GHJN_206_MONOMER

3. Carbamoyl-phosphate:L-ornithine carbamoyltransferase, EC 2.1.3.3
   H(+) + L-citrulline zwitterion + phosphate <-> L-ornithinium(1+) + carbamoyl phosphate(2-)  (intracellular)
   Genes: Sthe_1795 or MetaCyc_GHJN_1850_MONOMER or MetaCyc_GHJN_1308_MONOMER

4. L-Arginine amidinohydrolase, EC 3.5.3.1
   H2O + L-argininium(1+) <-> L-ornithinium(1+) + urea  (intracellular)
   Genes: Sthe_2293 or MetaCyc_GHJN_424_MONOMER or MetaCyc_GHJN_2348_MONOMER

5. N2-Acetyl-L-ornithine amidohydrolase, EC 3.5.1.14, 3.5.1.16
   H2O + N(2)-acetyl-L-ornithine zwitterion <-> L-ornithinium(1+) + acetate  (intracellular)
   Genes: Sthe_1954 or Sthe_2210 or Sthe_2517 or MetaCyc_GHJN_1052_MONOMER

6. L-ornithine ammonia-lyase (cyclizing; L-proline-forming), EC 4.3.1.12
   L-ornithinium(1+) <-> L-proline + NH4(+)  (intracellular)
   Genes: Sthe_1236 or MetaCyc_GHJN_1264_MONOMER

7. L-glutamate:NAD+ oxidoreductase (deaminating), EC 1.4.1.2, 1.4.1.3, 1.4.1.4
   H2O + NAD(+) + L-glutamate <-> H(+) + NADH(2-) + NH4(+) + 2-oxoglutarate  (intracellular)
   Genes: Sthe_1648 or Sthe_1942 or Sthe_0843 or Sthe_2604 or Sthe_3070

8. L-Glutamate:NADP+ oxidoreductase (deaminating), EC 1.4.1.13, 1.4.1.2, 1.4.1.3, 1.4.1.4
   H2O + NADP(+) + L-glutamate <-> H(+) + NH4(+) + 2-oxoglutarate + NADPH  (intracellular)
   Genes: Sthe_1648 or Sthe_1942 or Sthe_0843 or Sthe_2604 or Sthe_3070

9. N2-Acetyl-L-ornithine:2-oxoglutarate aminotransferase, EC 2.6.1.11
   2-oxoglutarate + N(2)-acetyl-L-ornithine zwitterion <-> 2-acetamido-5-oxopentanoate + L-glutamate  (intracellular)
   Genes: Sthe_0219 or MetaCyc_GHJN_219_MONOMER or MetaCyc_GHJN_1691_MONOMER

10. N-acetyl-L-glutamate-5-semialdehyde:NADP+ 5-oxidoreductase (phosphrylating), EC 1.2.1.38
   H(+) + N-acetyl-L-gamma-glutamyl phosphate(3-) + NADPH <-> 2-acetamido-5-oxopentanoate + NADP(+) + phosphate  (intracellular)
   Genes: Sthe_0216 or MetaCyc_GHJN_216_MONOMER

11. (S)-1-pyrroline-5-carboxylate:NADP+ oxidoreductase, EC 1.5.1.12
   2 H2O + (S)-1-pyrroline-5-carboxylate + NADP(+) <-> H(+) + NADPH + L-glutamate  (intracellular)
   Genes: Sthe_3501 or MetaCyc_GHJN_3562_MONOMER

12. L-Glutamate:ammonia ligase (ADP-forming), EC 6.3.1.2
   H(+) + L-glutamine zwitterion + ADP + phosphate <-> NH4(+) + ATP + L-glutamate  (intracellular)
   Genes: Sthe_2416 or Sthe_2624 or Sthe_2871 or MetaCyc_GHJN_2679_MONOMER or MetaCyc_GHJN_2928_MONOMER or MetaCyc_GHJN_2471_MONOMER

13. (S)-1-pyrroline-5-carboxylate:NAD+ oxidoreductase, EC 1.5.1.-, 1.5.1.12
   2 H2O + (S)-1-pyrroline-5-carboxylate + NAD(+) <-> H(+) + NADH(2-) + L-glutamate  (intracellular)
   Genes: Sthe_3501

14. L-erythro-4-hydroxyglutamate:2-oxoglutarate aminotransferase, EC 2.6.1.1, 2.6.1.23
   2-oxoglutarate + 4-hydroxy-L-glutamate(1-) <-> L-glutamate + D-4-hydroxy-2-oxoglutarate  (intracellular)
   Genes: Sthe_0843 or Sthe_2604 or Sthe_3070

15. D-4-Hydroxy-2-oxoglutarate glyoxylate-lyase, EC 4.1.1.3, 4.1.2.14, 4.1.3.16
   pyruvate + glyoxylate <-> D-4-hydroxy-2-oxoglutarate  (intracellular)
   Genes: Sthe_2821 or Sthe_0952

16. D-Aspartate:2-oxoglutarate aminotransferase, EC 2.6.1.21
   4-hydroxy-L-glutamate(1-) + oxaloacetate <-> D-4-hydroxy-2-oxoglutarate + D-aspartate(1-)  (intracellular)
   Genes: Sthe_0843 or Sthe_2604 or Sthe_3070

17. L-Glutamate 5-semialdehyde:NAD+ oxidoreductase, EC 1.5.1.12
   H2O + L-glutamic 5-semialdehyde zwitterion + NAD(+) <-> 2 H(+) + NADH(2-) + L-glutamate  (intracellular)
   Genes: Sthe_3501

18. L-Glutamine amidohydrolase, EC 1.4.1.13, 1.4.7.1, 3.5.1.2, 3.5.1.38, 4.3.3.6, 6.3.5.4, 6.3.5.5
   H2O + L-glutamine zwitterion <-> NH4(+) + L-glutamate  (intracellular)
   Genes: Sthe_2416 or Sthe_2624 or Sthe_2871 or MetaCyc_GHJN_2566_MONOMER or MetaCyc_GHJN_3051_MONOMER or MetaCyc_GHJN_955_MONOMER or MetaCyc_GHJN_956_MONOMER

19. N2-Acetyl-L-ornithine:L-glutamate N-acetyltransferase, EC 2.3.1.35
   L-ornithinium(1+) + N-acetyl-L-glutamate(2-) <-> N(2)-acetyl-L-ornithine zwitterion + L-glutamate  (intracellular)
   Genes: Sthe_1954 or Sthe_2210 or Sthe_2517

20. acetyl-CoA:L-glutamate N-acetyltransferase, EC 2.1.4.1, 2.3.1.1
   H(+) + CoA + N-acetyl-L-glutamate(2-) <-> acetyl-CoA(4-) + L-glutamate  (intracellular)
   Genes: MetaCyc_GHJN_920_MONOMER

21. 4-Guanidinobutanamide amidohydrolase, EC 3.5.1.4
   H2O + 4-guanidiniumylbutanamide(1+) <-> 4-guanidinobutanoic acid zwitterion + NH4(+)  (intracellular)
   Genes: Sthe_1222 or Sthe_1831 or Sthe_3255 or Sthe_3293 or MetaCyc_GHJN_3298_MONOMER or MetaCyc_GHJN_3354_MONOMER or MetaCyc_GHJN_927_MONOMER or MetaCyc_GHJN_1886_MONOMER or MetaCyc_GHJN_2372_MONOMER or MetaCyc_GHJN_2575_MONOMER or MetaCyc_GHJN_3316_MONOMER or MetaCyc_GHJN_3550_MONOMER or MetaCyc_GHJN_1249_MONOMER or MetaCyc_GHJN_1877_MONOMER

22. urea-1-carboxylate amidohydrolase, EC 3.5.1.54
   3 H(+) + urea-1-carboxylate + H2O <-> 2 CO(2) + 2 NH4(+)  (intracellular)

23. S-adenosyl-L-methionine carboxy-lyase [(5-deoxy-5-adenosyl)(3-aminopropyl)methylsulfonium-forming], EC 4.1.1.50
   H(+) + S-adenosyl-L-methionine <-> CO(2) + S-adenosylmethioninaminium  (intracellular)

24. S-adenosylmethioninamine:spermidine 3-aminopropyltransferase, EC 2.5.1.16, 2.5.1.22
   H(+) + 5'-S-methyl-5'-thioadenosine + spermine(4+) <-> spermidine(3+) + S-adenosylmethioninaminium  (intracellular)
   Genes: MetaCyc_GHJN_1209_MONOMER

25. L-arginine carboxy-lyase (agmatine-forming), EC 4.1.1.19
   H(+) + L-argininium(1+) <-> CO(2) + agmatinium(2+)  (intracellular)

26. Agmatine amidinohydrolase, EC 3.5.3.11
   H2O + agmatinium(2+) <-> urea + putrescine  (intracellular)
   Genes: Sthe_0645 or MetaCyc_GHJN_424_MONOMER or MetaCyc_GHJN_653_MONOMER or MetaCyc_GHJN_2348_MONOMER

27. Creatine amidinohydrolase, EC 3.5.3.3
   H2O + creatine zwitterion <-> urea + sarcosine  (intracellular)
   Genes: MetaCyc_GHJN_535_MONOMER

28. N-Carbamoylsarcosine amidohydrolase, EC 3.5.1.59
   2 H(+) + N-carbamoylsarcosinate + H2O <-> CO(2) + NH4(+) + sarcosine  (intracellular)
   Genes: MetaCyc_GHJN_2991_MONOMER

29. Carbon-dioxide:ammonia ligase (ADP-forming,carbamate-phosphorylating), EC 6.3.4.16
   3 H(+) + carbamoyl phosphate(2-) + 2 ADP + phosphate <-> CO(2) + NH4(+) + H2O + 2 ATP  (intracellular)
   Genes: MetaCyc_GHJN_955_MONOMER or MetaCyc_GHJN_956_MONOMER

30. ATP:carbamate phosphotransferase, EC 2.7.2.2
   2 H(+) + carbamoyl phosphate(2-) + ADP <-> CO(2) + NH4(+) + ATP  (intracellular)

31. Creatinine iminohydrolase, EC 3.5.4.1, 3.5.4.21
   H(+) + creatinine + H2O <-> NH4(+) + N-methylhydantoin  (intracellular)

32. N-Methylimidazolidine-2,4-dione amidohydrolase (ATP-hydrolysing), EC 3.5.2.14
   2 H(+) + N-carbamoylsarcosinate + ADP + phosphate <-> N-methylhydantoin + 2 H2O + ATP  (intracellular)
   Genes: Sthe_0008 or Sthe_0009 or Sthe_0274 or Sthe_2481 or Sthe_2482 or Sthe_2889 or Sthe_2890 or Sthe_2891 or Sthe_2892 or Sthe_3498 or Sthe_3500 or MetaCyc_GHJN_2949_MONOMER

33. L-Proline:NAD+ 5-oxidoreductase, EC 1.5.1.2, 1.5.99.8
   H(+) + H(+) + NADH(2-) + (S)-1-pyrroline-5-carboxylate <-> L-proline + NAD(+)  (intracellular)
   Genes: Sthe_3231 or Sthe_2631 or Sthe_3502

34. trans-4-Hydroxy-L-proline:NAD+ 5-oxidoreductase, EC 1.5.1.12, 1.5.1.2
   H(+) + H(+) + NADH(2-) + 1-pyrroline-3-hydroxy-5-carboxylate <-> NAD(+) + trans-4-hydroxy-L-proline zwitterion  (intracellular)
   Genes: Sthe_3231

35. trans-4-Hydroxy-L-proline:NADP+ 5-oxidoreductase, EC 1.5.1.12, 1.5.1.2
   H(+) + H(+) + NADPH + 1-pyrroline-3-hydroxy-5-carboxylate <-> NADP(+) + trans-4-hydroxy-L-proline zwitterion  (intracellular)
   Genes: Sthe_3231

36. trans-4-Hydroxy-L-proline:(acceptor) oxidoreductase, EC 1.5.-.-, 1.5.1.12, 1.5.99.8
   H(+) + FADH2 + 1-pyrroline-3-hydroxy-5-carboxylate <-> trans-4-hydroxy-L-proline zwitterion + FAD  (intracellular)
   Genes: Sthe_3231

37. L-Proline:NADP+ 5-oxidoreductase, EC 1.5.1.2
   2 H(+) + (S)-1-pyrroline-5-carboxylate + NADPH <-> L-proline + NADP(+)  (intracellular)
   Genes: Sthe_3231 or Sthe_2631 or Sthe_3502 or MetaCyc_GHJN_3292_MONOMER

38. L-1-Pyrroline-3-hydroxy-5-carboxylate:NADP+ oxidoreductase, EC 1.5.1.12
   2 H2O + NADP(+) + 1-pyrroline-3-hydroxy-5-carboxylate <-> H(+) + 4-hydroxy-L-glutamate(1-) + NADPH  (intracellular)
   Genes: Sthe_3501

39. L-1-Pyrroline-3-hydroxy-5-carboxylate:NAD+ oxidoreductase, EC 1.5.1.-, 1.5.1.12
   2 H2O + NAD(+) + 1-pyrroline-3-hydroxy-5-carboxylate <-> H(+) + NADH(2-) + 4-hydroxy-L-glutamate(1-)  (intracellular)
   Genes: Sthe_3501 or MetaCyc_GHJN_3562_MONOMER

40. L-erythro-4-Hydroxyglutamate:NAD+ oxidoreductase, EC 1.5.1.12, 1.5.99.8
   H2O + L-4-hydroxyglutamate semialdehyde + NAD(+) <-> 2 H(+) + NADH(2-) + 4-hydroxy-L-glutamate(1-)  (intracellular)
   Genes: Sthe_3501 or Sthe_2631 or Sthe_3502

41. 4-aminobutanal:NAD+ 1-oxidoreductase, EC 1.2.1.-, 1.2.1.19, 1.2.1.3
   H2O + 4-ammoniobutanal + NAD(+) <-> 2 H(+) + NADH(2-) + 4-aminobutanoate  (intracellular)
   Genes: Sthe_0805 or Sthe_2909

42. 4-Aminobutyraldehyde:NAD+ oxidoreductase, EC 1.2.1.3
   H2O + 4-ammoniobutanal + NADP(+) <-> 2 H(+) + 4-aminobutanoate + NADPH  (intracellular)
   Genes: Sthe_0805 or Sthe_2909

43. N4-Acetylaminobutanal:NAD+ oxidoreductase, EC 1.2.1.3
   2 H(+) + NADH(2-) + 4-acetamidobutanoate <-> 4-acetamidobutanal + H2O + NAD(+)  (intracellular)
   Genes: Sthe_0805 or Sthe_2909 or MetaCyc_GHJN_2966_MONOMER or MetaCyc_GHJN_820_MONOMER or MetaCyc_GHJN_1705_MONOMER

44. N-succinyl-L-glutamate 5-semialdehyde:NAD+ oxidoreductase, EC 1.2.1.71
   2 H(+) + NADH(2-) + N-(3-carboxylatopropanoyl)-L-glutamate(3-) <-> N-succinyl-L-glutamic 5-semialdehyde(2-) + H2O + NAD(+)  (intracellular)
   Genes: MetaCyc_GHJN_2966_MONOMER or MetaCyc_GHJN_820_MONOMER or MetaCyc_GHJN_1705_MONOMER

45. L-proline:(acceptor) oxidoreductase, EC 1.5.99.8
   H(+) + AH2 + (S)-1-pyrroline-5-carboxylate <-> L-proline + an oxidized electron acceptor  (intracellular)
   Genes: Sthe_2631 or Sthe_3502 or Sthe_3231 or MetaCyc_GHJN_2686_MONOMER or MetaCyc_GHJN_3563_MONOMER or MetaCyc_GHJN_1945_MONOMER

46. proline racemase, EC 5.1.1.4
   D-proline zwitterion <-> L-proline  (intracellular)
   Genes: Sthe_3504 or MetaCyc_GHJN_3565_MONOMER

47. N-acetyl-L-citrulline amidohydrolase, EC 3.5.1.16, 3.5.1.-
   H2O + N-acetyl-L-citrullinate <-> L-citrulline zwitterion + acetate  (intracellular)
   Genes: Sthe_1954 or Sthe_2210 or Sthe_2517

48. ATP:N-acetyl-L-glutamate 5-phosphotransferase, EC 2.7.2.8
   ATP + N-acetyl-L-glutamate(2-) <-> N-acetyl-L-gamma-glutamyl phosphate(3-) + ADP  (intracellular)
   Genes: Sthe_0218 or MetaCyc_GHJN_218_MONOMER

49. Creatinine amidohydrolase, EC 3.5.2.10
   creatinine + H2O <-> creatine zwitterion  (intracellular)
   Genes: Sthe_1501 or Sthe_2851 or MetaCyc_GHJN_2908_MONOMER or MetaCyc_GHJN_3218_MONOMER or MetaCyc_GHJN_1034_MONOMER or MetaCyc_GHJN_1541_MONOMER

50. R03314
   H(+) + H2O + (S)-1-pyrroline-5-carboxylate <-> L-glutamic 5-semialdehyde zwitterion  (intracellular)

Genes: Sthe_0206, Sthe_3259, MetaCyc_GHJN_3320_MONOMER, MetaCyc_GHJN_206_MONOMER, Sthe_0205, Sthe_0900, MetaCyc_GHJN_920_MONOMER, MetaCyc_GHJN_205_MONOMER, Sthe_1648, Sthe_1942, Sthe_0843, Sthe_2604, Sthe_3070, Sthe_2416, Sthe_2624, Sthe_2871, MetaCyc_GHJN_2679_MONOMER, MetaCyc_GHJN_2928_MONOMER, MetaCyc_GHJN_2471_MONOMER, Sthe_3501, MetaCyc_GHJN_3562_MONOMER, Sthe_1795, MetaCyc_GHJN_1850_MONOMER, MetaCyc_GHJN_1308_MONOMER, Sthe_2293, MetaCyc_GHJN_424_MONOMER, MetaCyc_GHJN_2348_MONOMER, Sthe_0218, MetaCyc_GHJN_218_MONOMER, Sthe_0216, MetaCyc_GHJN_216_MONOMER, Sthe_0219, MetaCyc_GHJN_219_MONOMER, MetaCyc_GHJN_1691_MONOMER, Sthe_1954, Sthe_2210, Sthe_2517, MetaCyc_GHJN_1052_MONOMER, Sthe_3231, Sthe_2631, Sthe_3502, MetaCyc_GHJN_3292_MONOMER, MetaCyc_GHJN_2686_MONOMER, MetaCyc_GHJN_3563_MONOMER, MetaCyc_GHJN_1945_MONOMER, Sthe_3504, MetaCyc_GHJN_3565_MONOMER, Sthe_2821, Sthe_0952, Sthe_0008, Sthe_0009, Sthe_0274, Sthe_2481, Sthe_2482, Sthe_2889, Sthe_2890, Sthe_2891, Sthe_2892, Sthe_3498, Sthe_3500, MetaCyc_GHJN_2949_MONOMER, Sthe_1222, Sthe_1831, Sthe_3255, Sthe_3293, MetaCyc_GHJN_3298_MONOMER, MetaCyc_GHJN_3354_MONOMER, MetaCyc_GHJN_927_MONOMER, MetaCyc_GHJN_1886_MONOMER, MetaCyc_GHJN_2372_MONOMER, MetaCyc_GHJN_2575_MONOMER, MetaCyc_GHJN_3316_MONOMER, MetaCyc_GHJN_3550_MONOMER, MetaCyc_GHJN_1249_MONOMER, MetaCyc_GHJN_1877_MONOMER, Sthe_0645, MetaCyc_GHJN_653_MONOMER, Sthe_0805, Sthe_2909, MetaCyc_GHJN_2966_MONOMER, MetaCyc_GHJN_820_MONOMER, MetaCyc_GHJN_1705_MONOMER, Sthe_1236, MetaCyc_GHJN_1264_MONOMER, Sthe_1501, Sthe_2851, MetaCyc_GHJN_2908_MONOMER, MetaCyc_GHJN_3218_MONOMER, MetaCyc_GHJN_1034_MONOMER, MetaCyc_GHJN_1541_MONOMER, MetaCyc_GHJN_2566_MONOMER, MetaCyc_GHJN_3051_MONOMER, MetaCyc_GHJN_955_MONOMER, MetaCyc_GHJN_956_MONOMER, MetaCyc_GHJN_535_MONOMER, MetaCyc_GHJN_1209_MONOMER, MetaCyc_GHJN_2991_MONOMER